One subsystem of AGORA2 Staphylococcus aureus M0687, a genome-scale metabolic model of Staphylococcus aureus M0687, version 2.01: 10 reactions and 10 genes.

- L-Glutamate 1-semialdehyde <-> 5-Amino-4-oxopentanoate in the cytosol. glutamate-1-semialdehyde aminotransferase (EC 5.4.3.8), encoded by U37_RS12450 or U37_RS11345.
- 2 5-Amino-4-oxopentanoate -> 2 H2O + H+ + Porphobilinogen in the cytosol. Porphobilinogen Synthase (EC 4.2.1.24), encoded by U37_RS11350.
- H2O + 4 Porphobilinogen -> Hydroxymethylbilane + 4 Ammonium in the cytosol. Hydroxymethylbilane Synthase (EC 2.5.1.61, 4.3.1.8), encoded by U37_RS11360.
- Hydroxymethylbilane -> H2O + Uroporphyrinogen III in the cytosol. Uroporphyrinogen-Iii Synthase (EC 4.2.1.75), encoded by U37_RS11355.
- 4 H+ + Uroporphyrinogen III -> 4 CO2 + Coproporphyrinogen III in the cytosol. Uroporphyrinogen Decarboxylase (Uroporphyrinogen Iii) (EC 4.1.1.37), encoded by U37_RS12185.
- Coproporphyrinogen III + 2 H+ + O2 -> 2 CO2 + 2 H2O + Protoporphyrinogen IX in the cytosol. Coproporphyrinogen Oxidase (O2 Required) (EC 1.3.3.3), encoded by U37_RS10950.
- 3 O2 + 2 Protoporphyrinogen IX -> 6 H2O + 2 Protoporphyrin in the cytosol. protoporphyrin hydrolase (EC 1.3.3.4), encoded by U37_RS12175.
- Fe2+ + Protoporphyrin -> 2 H+ + Protoheme in the cytosol. Ferrochelatase, Cytosol, encoded by U37_RS12180.
- Farnesyl diphosphate + H2O + Protoheme -> Heme O + Diphosphate in the cytosol. Heme O synthase (EC 2.5.1.-), encoded by U37_RS08010.
- UroporphyrinogenI + 4 H+ -> 4 CO2 + Coproporphyrinogen I in the cytosol. uroporphyrinogen decarboxylase (uroporphyrinogen I) (EC 4.1.1.37), encoded by U37_RS12185.

Subsystem: Heme synthesis